Nucleotide Metabolism in an organism or community that the file does not name
Subsystem of SRR9222463.asm1 (Gibbons-Lab/2021_microbiome_course_data), a genome-scale metabolic model of an organism or community that the file does not name. It holds 51 reactions and 22 genes.
The model file names no subsystems; reactions are grouped by the subsystem or pathway that their identifiers have in BiGG, VMH, KEGG or MetaCyc, so a group may be only a fragment of its pathway.

- AMP + Inorganic triphosphate ⇌ ADP + Diphosphate in the cytosol. Adenylate kinase (Inorganic triphosphate) (EC 2.7.4.3), encoded by k79_75_56.
- AMP + Inorganic triphosphate ⇌ ADP + Diphosphate in the cytosol. Adenylate kinase (Inorganic triphosphate), encoded by k79_75_56.
- 5-amino-1-(5-phospho-D-ribosyl)imidazole + ATP + Bicarbonate → 5-amino-1-(5-phospho-D-ribosyl)imidazole-4-carboxylate + ADP + H+ + Phosphate in the cytosol. NCAIR synthetase and NCAIR mutase, encoded by k79_50_76 and k79_50_77.
- L-Aspartate + Carbamoyl phosphate → N-Carbamoyl-L-aspartate + H+ + Phosphate in the cytosol. Aspartate carbamoyltransferase, encoded by k79_37_6.
- ATP + Pyridoxamine → ADP + Pyridoxamine 5'-phosphate + H+ in the cytosol. ATP pyridoxal 5'-phosphotransferase, encoded by k79_27_51.
- Cytidine + DTTP ⇌ CMP + DTDP + H+ in the cytosol. DTTP cytidine 5'-phosphotransferase, encoded by k79_127_17.
- DTTP + Nicotinamide adenine dinucleotide ⇌ DTDP + Nicotinamide adenine dinucleotide phosphate + H+ in the cytosol. NAD kinase dTTP, encoded by k79_109_2.
- CMP + H2O + H+ → Ammonium + UMP in the cytosol. CMP deaminase (EC 3.5.4.12), encoded by k79_13_16 or k79_62_104.
- ATP + Ammonium + UTP → ADP + CTP + 2 H+ + Phosphate in the cytosol. CTP synthase  NH3 (EC 6.3.4.2), encoded by k79_185_1.
- ATP + Cytidine → ADP + CMP + H+ in the cytosol. Cytidine kinase (ATP), encoded by k79_127_17.
- Cytidine + GTP → CMP + GDP + H+ in the cytosol. Cytidine kinase (GTP), encoded by k79_127_17.
- Cytidine + DGTP ⇌ CMP + DGDP + H+ in the cytosol. Cytidylate kinase (dCMP,dGTP), encoded by k79_127_17.
- Cytidine + DATP → CMP + DADP + H+ in the cytosol. DATP cytidine 5'-phosphotransferase, encoded by k79_127_17.
- ATP + Deoxyadenosine → ADP + DAMP + H+ in the cytosol. Deoxyadenosine kinase, encoded by k79_13_18 or k79_13_19.
- DATP + Uridine → DADP + UMP + H+ in the cytosol. DATP uridine 5'-phosphotransferase, encoded by k79_127_17.
- Cytidine + DCTP → CMP + DCDP + H+ in the cytosol. DCTP cytidine 5'-phosphotransferase, encoded by k79_127_17.
- ATP + Deoxyguanosine → ADP + DGMP + H+ in the cytosol. ATP deoxyguanosine 5'-phosphotransferase, encoded by k79_13_18 or k79_13_19.
- DGTP + Uridine → DGDP + UMP + H+ in the cytosol. DGTP uridine 5'-phosphotransferase, encoded by k79_127_17.
- (S)-Dihydroorotate + Nicotinamide adenine dinucleotide → H+ + Nicotinamide adenine dinucleotide - reduced + Orotate in the cytosol. Dihydoorotic acid dehydrogenase NAD, encoded by k79_37_1 and k79_37_2.
- ATP + Deoxyribose → 2-Deoxy-D-ribose 5-phosphate + ADP + H+ in the cytosol. Deoxyribokinase, encoded by k79_62_70.
- DTTP + Uridine → DTDP + UMP + H+ in the cytosol. DTTP uridine 5'-phosphotransferase, encoded by k79_127_17.
- Cytidine + DUTP → CMP + DUDP + H+ in the cytosol. DUTP cytidine 5'-phosphotransferase, encoded by k79_127_17.
- DUTP + Uridine → DUDP + UMP + H+ in the cytosol. DUTP uridine 5'-phosphotransferase, encoded by k79_127_17.
- ATP + L-Glutamate + TRNA (Glu) → AMP + L-Glutamyl-tRNA(Glu) + Diphosphate in the cytosol. Glutamyl-tRNA synthetase, encoded by k79_75_10.
- 5-Methylcytosine + H2O + H+ → Ammonium + Thymine in the cytosol. 5-Methylcytosine aminohydrolase (EC 3.5.4.1), encoded by k79_13_16.
- DITP(4-) + H2O → DIMP C10H12N4O7P + Diphosphate + H+ in the cytosol. Nucleoside triphosphate pyrophosphorylase (ditp), encoded by k79_112_51.
- H2O + XTP → Diphosphate + Xanthosine 5'-phosphate + H+ in the cytosol. Nucleoside triphosphate pyrophosphorylase (xtp), encoded by k79_112_51.
- DGTP + H2O → DGMP + Diphosphate + H+ in the cytosol. Nucleoside triphosphate pyrophosphorylase (dgtp), encoded by k79_112_51.
- GTP + H2O → GMP + Diphosphate + H+ in the cytosol. Nucleoside triphosphate pyrophosphorylase (gtp), encoded by k79_112_51.
- H2O + UTP → Diphosphate + UMP + H+ in the cytosol. Nucleoside triphosphate pyrophosphorylase (utp), encoded by k79_112_51.
- H2O + ITP → IMP + Diphosphate + H+ in the cytosol. Nucleoside triphosphate pyrophosphorylase (itp), encoded by k79_112_51.
- Adenosine + Phosphate ⇌ Adenine + Alpha-D-Ribose 1-phosphate in the cytosol. Purine-nucleoside phosphorylase (Adenosine), encoded by k79_142_41.
- Deoxyadenosine + Phosphate ⇌ 2-Deoxy-D-ribose 1-phosphate + Adenine in the cytosol. Purine-nucleoside phosphorylase (Deoxyadenosine), encoded by k79_142_41.
- Deoxyuridine + Phosphate ⇌ 2-Deoxy-D-ribose 1-phosphate + Uracil in the cytosol. Deoxyuridine phosphorylase, encoded by k79_142_28 or k79_142_41.
- Deoxyguanosine + Phosphate ⇌ 2-Deoxy-D-ribose 1-phosphate + Guanine in the cytosol. Purine-nucleoside phosphorylase (Deoxyguanosine), encoded by k79_142_41.
- Deoxyinosine + Phosphate ⇌ 2-Deoxy-D-ribose 1-phosphate + Hypoxanthine in the cytosol. Purine-nucleoside phosphorylase (Deoxyinosine), encoded by k79_142_41.
- Inosine + Phosphate ⇌ Hypoxanthine + Alpha-D-Ribose 1-phosphate in the cytosol. Purine-nucleoside phosphorylase (Inosine), encoded by k79_142_41.
- Phosphate + Xanthosine ⇌ Alpha-D-Ribose 1-phosphate + Xanthine in the cytosol. Purine-nucleoside phosphorylase (Xanthosine), encoded by k79_142_41.
- Cytidine + Phosphate ⇌ Cytosine + Alpha-D-Ribose 1-phosphate in the cytosol. Pyrimidine-nucleoside phosphorylase (cytosine), encoded by k79_142_28.
- Guanosine + Phosphate → Guanine + Alpha-D-Ribose 1-phosphate in the cytosol. Purine-nucleoside phosphorylase (Guanosine), encoded by k79_142_41.
- Phosphate + Uridine → Alpha-D-Ribose 1-phosphate + Uracil in the cytosol. Pyrimidine-nucleoside phosphorylase (uracil), encoded by k79_142_28.
- ATP + Thymidine → ADP + DTMP + H+ in the cytosol. Thymidine kinase (ATP:thymidine), encoded by k79_55_40.
- Cytidine + UTP → CMP + UDP + H+ in the cytosol. UTP cytidine 5'-phosphotransferase, encoded by k79_127_17.
- DCTP + Uridine → DCDP + UMP + H+ in the cytosol. DCTP uridine 5'-phosphotransferase, encoded by k79_127_17.
- Uridine + UTP → UDP + UMP + H+ in the cytosol. UTP uridine 5'-phosphotransferase, encoded by k79_127_17.
- ATP + Uridine → ADP + UMP + H+ in the cytosol. Uridine kinase (ATP:Uridine), encoded by k79_127_17.
- GTP + Uridine → GDP + UMP + H+ in the cytosol. Uridine kinase (GTP:Uridine), encoded by k79_127_17.
- ITP + Uridine → IDP + UMP + H+ in the cytosol. Uridine kinase (ITP:Uridine), encoded by k79_127_17.
- Cytidine + ITP → CMP + IDP + H+ in the cytosol. ITP cytidine 5'-phosphotransferase, encoded by k79_142_10.
- ATP + Deoxyuridine → ADP + DUMP + H+ in the cytosol. Deoxyuridine kinase (ATP:Deoxyuridine), encoded by k79_55_40.
- DUMP + H2O → Deoxyuridine + Phosphate in the cytosol. 5'-nucleotidase (dUMP), encoded by k79_130_22 or k79_55_40.

Genes: k79_75_56, k79_50_76, k79_50_77, k79_37_6, k79_27_51, k79_127_17, k79_13_16, k79_62_104, k79_185_1, k79_13_18, k79_13_19, k79_37_1, k79_37_2, k79_62_70, k79_55_40, k79_142_28, k79_142_41, k79_75_10, k79_109_2, k79_130_22, k79_112_51, k79_142_10